Cysteine Metabolism in an organism or community that the file does not name
Subsystem of GCF_018458805.1 (pascalaldo/bigg_models_data), a genome-scale metabolic model of an organism or community that the file does not name. It holds 5 reactions and 15 genes.
The model file names no subsystems; reactions are grouped by the subsystem or pathway that their identifiers have in BiGG, VMH, KEGG or MetaCyc, so a group may be only a fragment of its pathway.

reaction | equation | compartment | EC | gene rule | PMID
Alanyl aminopeptidase (cys-gly) | Cys Gly + H2O => L-Cysteine + Glycine | cytosol | 3.4.11.1, 3.4.11.2, 3.4.11.23, 3.4.13.-, 3.4.13.18 | CLOINNGCF_018458805_06950 or CLOINNGCF_018458805_07970 or CLOINNGCF_018458805_08105 or (CLOINNGCF_018458805_02185 and CLOINNGCF_018458805_08675) | -
Cysteine Desulfhydrase | L-Cysteine + H2O => Hydrogen sulfide + Ammonium + Pyruvate | cytosol | 4.4.1.1, 4.4.1.28, 4.4.1.8 | CLOINNGCF_018458805_05500 or CLOINNGCF_018458805_08110 or CLOINNGCF_018458805_09845 or CLOINNGCF_018458805_11155 | -
Cysteine synthase | O-Acetyl-L-serine + Hydrogen sulfide => Acetate + L-Cysteine + H+ | cytosol | 2.5.1.47, 2.5.1.65 | CLOINNGCF_018458805_04070 or CLOINNGCF_018458805_04255 or CLOINNGCF_018458805_04340 | -
Cysteine desulfurase | L-Cysteine <=> L-Alanine + Sulfur | cytosol | - | CLOINNGCF_018458805_06950 | -
Serine O-acetyltransferase | Acetyl-CoA + L-Serine <=> O-Acetyl-L-serine + CoA | cytosol | 2.3.1.30 | CLOINNGCF_018458805_04250 or CLOINNGCF_018458805_09890 or CLOINNGCF_018458805_19460 | -